output_orthofinder_from_IAI1 (PaulineGHG/aucomana): bacterial bioluminescence
Organism: an organism or community that the file does not name
3 reactions and 4 genes.

- FMN + NAD(P)H + 2 H+ -> FMNH2 + NAD(P)+ in the cytosol. sulfite reductase, alpha subunit, flavoprotein, encoded by (c3323) or (c1080) or (c4791).
- FMN + NADPH + 2 H+ -> FMNH2 + NADP+ in the cytosol. sulfite reductase, alpha subunit, flavoprotein, encoded by (c3323) or (c1080) or (c4791).
- FMN + NADH + 2 H+ -> FMNH2 + NAD+ in the cytosol. 4-hydroxyphenylacetate 3-monooxygenase small component, Flavin:NADH reductase, encoded by (c4791) or (c1144).

Genes: c3323, c1080, c4791, c1144